EMBL GEMs Lactobacillus paracasei ATCC 334: Carbohydrates and related molecules
Organism: Lactobacillus paracasei ATCC 334
10 reactions and 8 genes.
The model file names no subsystems; reactions are grouped by the subsystem or pathway that their identifiers have in BiGG, VMH, KEGG or MetaCyc, so a group may be only a fragment of its pathway.

- L-Arabinose + H+ + Nicotinamide adenine dinucleotide phosphate - reduced <-> Nicotinamide adenine dinucleotide phosphate + L Arabinitol in the cytosol. Arabinose reductase (EC 1.1.1.2, 1.1.1.21), encoded by YP_805530.1.
- H2O + Cellobiose -> 2 D-Glucose in the extracellular space. Beta glucosidase  cellobiose (EC 3.2.1.21, 3.2.1.74), encoded by YP_807380.1.
- H2O + Alpha Methyl D glucoside -> D-Glucose + Methanol in the extracellular space. Beta glucosidase  methyl alpha D glucoside (EC 3.2.1.21), encoded by YP_807380.1.
- H2O + Beta Methylglucoside -> D-Glucose + Methanol in the extracellular space. Beta glucosidase (EC 3.2.1.21), encoded by YP_807380.1.
- 2 Glyoxylate + H+ -> CO2 + 2 Hydroxy 3 oxopropanoate in the cytosol. Glyoxalate carboligase (EC 4.1.1.47), encoded by YP_805731.1.
- (R)-Glycerate + Nicotinamide adenine dinucleotide <-> H+ + Nicotinamide adenine dinucleotide - reduced + 2 Hydroxy 3 oxopropanoate in the cytosol. 2 hydroxy 3 oxopropionate reductase  NAD (EC 1.1.1, 1.1.1.60), encoded by YP_805550.1.
- ATP + D Gluconate -> 6-Phospho-D-gluconate + ADP + H+ in the cytosol. Gluconokinase (EC 2.7.1.12), encoded by YP_805533.1.
- 2 H2O + Dextrin -> 2 D-Glucose in the cytosol. Maltodextrin glucosidase  dextrin, encoded by YP_805704.1.
- Beta D glucose 6 phosphate <-> Beta D Glucose 1 phosphate in the cytosol. B phosphoglucomutase (EC 5.4.2.6), encoded by YP_806222.1.
- H2O + Salicin 6-phosphate -> D-Glucose 6-phosphate + 2 Hydroxymethyl phenol in the cytosol. Salicin 6 phosphate glucohydrolase (EC 3.2.1.86), encoded by YP_806992.1.

Genes: YP_805530.1, YP_807380.1, YP_805731.1, YP_805533.1, YP_805550.1, YP_805704.1, YP_806222.1, YP_806992.1